S71_minglc_871_04-11-2021 (andreas-wagner-uzh/community-assembly-2022): Cyanoamino acid metabolism
Organism: an organism or community that the file does not name
3 reactions.
The model file names no subsystems; reactions are grouped by the subsystem or pathway that their identifiers have in BiGG, VMH, KEGG or MetaCyc, so a group may be only a fragment of its pathway.

1. (Z)-phenylacetaldehyde-oxime hydro-lyase
   (Z)-Phenylacetaldehyde oxime → H2O + Benzyl cyanide  (cytosol)

2. gamma-Amino-gamma-cyanobutanoate aminohydrolase
   2 H2O + 4-Amino-4-cyanobutanoic acid → NH3 + 2-Aminoglutaric acid  (cytosol)

3. L-tyrosine,NADPH:oxygen oxidoreductase (N-hydroxylating)
   N,N-Dihydroxy-L-tyrosine → H2O + CO2 + (Z)-4-Hydroxyphenylacetaldehyde-oxime  (cytosol)